# Pathogenic Escherichia coli infection - Providencia stuartii 2017-45-35
KEGG pathway ptha05130
Organism: Providencia stuartii 2017-45-35 (Prokaryotes > Bacteria > Enterobacteria > Providencia)
Derived from the reference map by orthology, which does not show that the pathway is active here.
Class: Human Diseases > Infectious disease: bacterial

## Genes
- gapA (OI982_01555): glyceraldehyde-3-phosphate dehydrogenase [K00134; EC 1.2.1.12]
- sctI (OI982_13295): type III secretion system inner rod subunit SctI [K22487]
